Cysteine and methionine metabolism in Rhodotorula toruloides NP11
Subsystem of Rhodosporidium toruloides-GEM_v1.3.0 (SysBioChalmers/MESBcourse), a genome-scale metabolic model of Rhodotorula toruloides NP11. It holds 86 reactions and 36 genes.
The model file names no subsystems; reactions are grouped by the subsystem or pathway that their identifiers have in BiGG, VMH, KEGG or MetaCyc, so a group may be only a fragment of its pathway.

1. 2,3-diketo-5-methylthio-1-phosphopentane degradation reaction (r_0013), EC 1.13.11.54, 3.1.3.77
   5-(methylsulfanyl)-2,3-dioxopentyl phosphate + 3 H2O => 4-methylthio-2-oxobutanoate + formate + 6 H+ + phosphate  (cytoplasm)
   Genes: RHTO_05673
   Note: Identified from homology, manual curation

2. 2-keto-4-methylthiobutyrate transamination (r_0026_EXP_1)
   4-methylthio-2-oxobutanoate + L-glutamate => 2-oxoglutarate + L-methionine  (cytoplasm)
   Genes: RHTO_05760
   Note: Included by getModelFromHomology

3. 2-aminoadipate transaminase (reversible) (r_0018_REV), EC 2.6.1.39, 2.6.1.57, 2.6.1.7
   2-oxoglutarate + L-2-aminoadipate => 2-oxoadipic acid + L-glutamate  (cytoplasm)
   Genes: RHTO_07353
   Note: Included by getModelFromHomology

4. 2-aminoadipate transaminase (r_0018), EC 2.6.1.39, 2.6.1.57, 2.6.1.7
   2-oxoadipic acid + L-glutamate => 2-oxoglutarate + L-2-aminoadipate  (cytoplasm)
   Genes: RHTO_07353
   Note: Included by getModelFromHomology

5. aspartate transaminase (r_0216), EC 2.6.1.1
   2-oxoglutarate + L-aspartate => L-glutamate + oxaloacetate  (cytoplasm)
   Genes: RHTO_00425
   Note: Included by getModelFromHomology

6. 2-keto-4-methylthiobutyrate transamination (r_0026_EXP_2)
   4-methylthio-2-oxobutanoate + L-glutamate => 2-oxoglutarate + L-methionine  (cytoplasm)
   Genes: RHTO_08045
   Note: Included by getModelFromHomology

7. isoleucine transaminase (r_0663), EC 2.6.1.42
   2-oxoglutarate + L-isoleucine => (S)-3-methyl-2-oxopentanoate + L-glutamate  (cytoplasm)
   Genes: RHTO_05760
   Note: Included by getModelFromHomology

8. isoleucine transaminase (reversible) (r_0663_REV), EC 2.6.1.42
   (S)-3-methyl-2-oxopentanoate + L-glutamate => 2-oxoglutarate + L-isoleucine  (cytoplasm)
   Genes: RHTO_05760
   Note: Included by getModelFromHomology

9. L-erythro-4-hydroxyglutamate:2-oxoglutarate aminotransferase (r_0681), EC 2.6.1.1
   2-oxoglutarate + erythro-4-hydroxy-L-glutamic acid => 4-hydroxy-2-oxoglutarate + L-glutamate  (cytoplasm)
   Genes: RHTO_00425
   Note: Included by getModelFromHomology

10. aspartate transaminase (reversible) (r_0216_REV), EC 2.6.1.1
   L-glutamate + oxaloacetate => 2-oxoglutarate + L-aspartate  (cytoplasm)
   Genes: RHTO_00425
   Note: Included by getModelFromHomology

11. leucine transaminase (r_0699), EC 2.6.1.42
   2-oxoglutarate + L-leucine => 4-methyl-2-oxopentanoate + L-glutamate  (cytoplasm)
   Genes: RHTO_05760
   Note: Included by getModelFromHomology

12. leucine transaminase (reversible) (r_0699_REV), EC 2.6.1.42
   4-methyl-2-oxopentanoate + L-glutamate => 2-oxoglutarate + L-leucine  (cytoplasm)
   Genes: RHTO_05760
   Note: Included by getModelFromHomology

13. phenylalanine transaminase (r_0851_EXP_1), EC 2.6.1.39, 2.6.1.57
   2-oxoglutarate + L-phenylalanine => keto-phenylpyruvate + L-glutamate  (cytoplasm)
   Genes: RHTO_00143
   Note: Identified by MENECO to produce biomass components

14. phenylalanine transaminase (reversible) (r_0851_REV_EXP_1), EC 2.6.1.39, 2.6.1.57
   keto-phenylpyruvate + L-glutamate => 2-oxoglutarate + L-phenylalanine  (cytoplasm)
   Genes: RHTO_00143
   Note: Identified by MENECO to produce biomass components

15. phenylalanine transaminase (r_0851_EXP_2), EC 2.6.1.39, 2.6.1.57
   2-oxoglutarate + L-phenylalanine => keto-phenylpyruvate + L-glutamate  (cytoplasm)
   Genes: RHTO_07034
   Note: Identified by MENECO to produce biomass components

16. phenylalanine transaminase (reversible) (r_0851_REV_EXP_2), EC 2.6.1.39, 2.6.1.57
   keto-phenylpyruvate + L-glutamate => 2-oxoglutarate + L-phenylalanine  (cytoplasm)
   Genes: RHTO_07034
   Note: Identified by MENECO to produce biomass components

17. tryptophan transaminase (r_1056_EXP_1), EC 2.6.1.39, 2.6.1.57
   2-oxoglutarate + L-tryptophan => indole-3-pyruvate + L-glutamate  (cytoplasm)
   Genes: RHTO_00143
   Note: Identified by MENECO to produce biomass components

18. gamma-glutamylcysteine synthetase (r_0460), EC 6.3.2.2
   ATP + L-cysteine + L-glutamate => ADP + H+ + L-gamma-glutamyl-L-cysteine + phosphate  (cytoplasm)
   Genes: RHTO_06095
   Note: Included by getModelFromHomology

19. glutathione synthetase (r_0485), EC 6.3.2.3
   ATP + L-gamma-glutamyl-L-cysteine + L-glycine => ADP + glutathione + H+ + phosphate  (cytoplasm)
   Genes: RHTO_07794
   Note: Included by getModelFromHomology

20. tyrosine transaminase (r_1063_EXP_1), EC 2.6.1.39, 2.6.1.57
   3-(4-hydroxyphenyl)pyruvate + L-glutamate => 2-oxoglutarate + L-tyrosine  (cytoplasm)
   Genes: RHTO_00143
   Note: Identified by MENECO to produce biomass components

21. tryptophan transaminase (r_1056_EXP_2), EC 2.6.1.39, 2.6.1.57
   2-oxoglutarate + L-tryptophan => indole-3-pyruvate + L-glutamate  (cytoplasm)
   Genes: RHTO_07034
   Note: Identified by MENECO to produce biomass components

22. tyrosine transaminase (r_1063_EXP_2), EC 2.6.1.39, 2.6.1.57
   3-(4-hydroxyphenyl)pyruvate + L-glutamate => 2-oxoglutarate + L-tyrosine  (cytoplasm)
   Genes: RHTO_07034
   Note: Identified by MENECO to produce biomass components

23. tyrosine transaminase (reversible) (r_1063_REV_EXP_1), EC 2.6.1.39, 2.6.1.57
   2-oxoglutarate + L-tyrosine => 3-(4-hydroxyphenyl)pyruvate + L-glutamate  (cytoplasm)
   Genes: RHTO_00143
   Note: Identified by MENECO to produce biomass components

24. valine transaminase (reversible) (r_1087_REV), EC 2.6.1.42
   3-methyl-2-oxobutanoate + L-glutamate => 2-oxoglutarate + L-valine  (cytoplasm)
   Genes: RHTO_05760
   Note: Included by getModelFromHomology

25. tyrosine transaminase (reversible) (r_1063_REV_EXP_2), EC 2.6.1.39, 2.6.1.57
   2-oxoglutarate + L-tyrosine => 3-(4-hydroxyphenyl)pyruvate + L-glutamate  (cytoplasm)
   Genes: RHTO_07034
   Note: Identified by MENECO to produce biomass components

26. valine transaminase (r_1087), EC 2.6.1.42
   2-oxoglutarate + L-valine => 3-methyl-2-oxobutanoate + L-glutamate  (cytoplasm)
   Genes: RHTO_05760
   Note: Included by getModelFromHomology

27. aspartate kinase (r_0215), EC 2.7.2.4
   ATP + L-aspartate => 4-phospho-L-aspartate + ADP  (cytoplasm)
   Genes: RHTO_08097
   Note: Included by getModelFromHomology

28. aspartate-semialdehyde dehydrogenase (r_0219), EC 1.2.1.11
   4-phospho-L-aspartate + H+ + NADPH => L-aspartate 4-semialdehyde + NADP(+) + phosphate  (cytoplasm)
   Genes: RHTO_06811
   Note: Included by getModelFromHomology

29. homoserine dehydrogenase (NADH) (r_0546), EC 1.1.1.3
   H+ + L-aspartate 4-semialdehyde + NADH => L-homoserine + NAD  (cytoplasm)
   Genes: RHTO_05802
   Note: Included by getModelFromHomology

30. homoserine O-trans-acetylase (r_0549), EC 2.3.1.31
   acetyl-CoA + L-homoserine => CoA + O-acetyl-L-homoserine  (cytoplasm)
   Genes: RHTO_04917
   Note: Included by getModelFromHomology

31. cystathionine gamma-synthase (r_0311), EC 2.5.1.48
   L-cysteine + O-acetyl-L-homoserine => acetate + H+ + L-cystathionine  (cytoplasm)
   Genes: RHTO_00815
   Note: Included by getModelFromHomology

32. cystathionine b-lyase (r_0308), EC 4.4.1.8
   H2O + L-cystathionine => ammonium + L-homocysteine + pyruvate  (cytoplasm)
   Genes: RHTO_02122
   Note: Included by getModelFromHomology

33. 5-methyltetrahydropteroyltriglutamate-homocysteine S-methyltransferase (r_0085), EC 2.1.1.14
   5-methyltetrahydropteroyltri-L-glutamic acid + L-homocysteine => L-methionine + tetrahydropteroyltri-L-glutamic acid  (cytoplasm)
   Genes: RHTO_07691
   Note: Included by getModelFromHomology

34. methionine adenosyltransferase (r_0726), EC 2.5.1.6
   ATP + H2O + L-methionine => diphosphate + phosphate + S-adenosyl-L-methionine  (cytoplasm)
   Genes: RHTO_07080
   Note: Included by getModelFromHomology

35. adenosylmethionine decarboxylase (r_0145), EC 4.1.1.50
   H+ + S-adenosyl-L-methionine => CO2 + S-adenosylmethioninamine  (cytoplasm)
   Genes: RHTO_05506
   Note: Included by getModelFromHomology

36. spermidine synthase (r_1001), EC 2.5.1.16
   putrescine + S-adenosylmethioninamine => 5'-S-methyl-5'-thioadenosine + H+ + spermidine  (cytoplasm)
   Genes: RHTO_04540
   Note: Included by getModelFromHomology

37. 5'-methylthioadenosine phosphorylase (r_0075), EC 2.4.2.28
   5'-S-methyl-5'-thioadenosine + phosphate => adenine + S-methyl-5-thio-alpha-D-ribose 1-phosphate  (cytoplasm)
   Genes: RHTO_05934
   Note: Included by getModelFromHomology

38. spermine synthase (r_1002), EC 2.5.1.22
   S-adenosylmethioninamine + spermidine => 5'-S-methyl-5'-thioadenosine + H+ + spermine  (cytoplasm)
   Genes: RHTO_04540
   Note: Included by getModelFromHomology

39. homocysteine S-methyltransferase (r_0544), EC 2.1.1.10
   L-homocysteine + S-adenosyl-L-methionine => H+ + L-methionine + S-adenosyl-L-homocysteine  (cytoplasm)
   Genes: RHTO_00071
   Note: Included by getModelFromHomology

40. L-methionine:oxidized-thioredoxin S-oxidoreductase (r_4202), EC 1.8.4.14
   H2O + L-methionine + TRX1 disulphide => TRX1 + L-Methionine S-oxide  (cytoplasm)
   Genes: RHTO_03089
   Note: Included by getModelFromHomology

41. L-methionine:oxidized-thioredoxin S-oxidoreductase (reversible) (r_4202_REV), EC 1.8.4.14
   TRX1 + L-Methionine S-oxide => H2O + L-methionine + TRX1 disulphide  (cytoplasm)
   Genes: RHTO_03089
   Note: Included by getModelFromHomology

42. adenosylhomocysteinase (r_0144), EC 3.3.1.1
   H2O + S-adenosyl-L-homocysteine => adenosine + L-homocysteine  (cytoplasm)
   Genes: RHTO_01695
   Note: Included by getModelFromHomology

43. cystathionine beta-synthase (r_0309), EC 4.2.1.22
   L-homocysteine + L-serine => H2O + L-cystathionine  (cytoplasm)
   Genes: RHTO_00024
   Note: Included by getModelFromHomology

44. cystathionine g-lyase (r_0310_EXP_1), EC 4.4.1.1
   H2O + L-cystathionine => 2-oxobutanoate + ammonium + L-cysteine  (cytoplasm)
   Genes: RHTO_01498
   Note: Included by getModelFromHomology

45. O-Succinyl-L-homoserine succinate-lyase (deaminating; 2-oxobutanoate-forming) (reversible) (r_4274_REV), EC 2.5.1.48
   2-oxobutanoate + ammonium + H+ + succinate => H2O + O-succinyl-L-homoserine  (cytoplasm)
   Genes: RHTO_00815
   Note: Included by getModelFromHomology

46. O-succinylhomoserine lyase (L-cysteine) (r_0815_EXP_1), EC 4.4.1.1
   L-cysteine + O-succinyl-L-homoserine => H+ + L-cystathionine + succinate  (cytoplasm)
   Genes: RHTO_00815
   Note: Included by getModelFromHomology

47. cystathionine g-lyase (r_0310_EXP_2), EC 4.4.1.1
   H2O + L-cystathionine => 2-oxobutanoate + ammonium + L-cysteine  (cytoplasm)
   Genes: RHTO_02122
   Note: Included by getModelFromHomology

48. O-succinylhomoserine lyase (L-cysteine) (r_0815_EXP_2), EC 4.4.1.1
   L-cysteine + O-succinyl-L-homoserine => H+ + L-cystathionine + succinate  (cytoplasm)
   Genes: RHTO_01498
   Note: Included by getModelFromHomology

49. O-succinylhomoserine lyase (L-cysteine) (reversible) (r_0815_REV_EXP_1), EC 4.4.1.1
   H+ + L-cystathionine + succinate => L-cysteine + O-succinyl-L-homoserine  (cytoplasm)
   Genes: RHTO_00815
   Note: Included by getModelFromHomology

50. O-succinylhomoserine lyase (L-cysteine) (r_0815_EXP_3), EC 4.4.1.1
   L-cysteine + O-succinyl-L-homoserine => H+ + L-cystathionine + succinate  (cytoplasm)
   Genes: RHTO_02122
   Note: Included by getModelFromHomology

51. O-succinylhomoserine lyase (L-cysteine) (reversible) (r_0815_REV_EXP_2), EC 4.4.1.1
   H+ + L-cystathionine + succinate => L-cysteine + O-succinyl-L-homoserine  (cytoplasm)
   Genes: RHTO_01498
   Note: Included by getModelFromHomology

52. O-Succinyl-L-homoserine succinate-lyase (deaminating; 2-oxobutanoate-forming) (r_4274), EC 2.5.1.48
   H2O + O-succinyl-L-homoserine => 2-oxobutanoate + ammonium + H+ + succinate  (cytoplasm)
   Genes: RHTO_00815
   Note: Included by getModelFromHomology

53. O-succinylhomoserine lyase (L-cysteine) (reversible) (r_0815_REV_EXP_3), EC 4.4.1.1
   H+ + L-cystathionine + succinate => L-cysteine + O-succinyl-L-homoserine  (cytoplasm)
   Genes: RHTO_02122
   Note: Included by getModelFromHomology

54. methionine synthase (r_0727), EC 2.1.1.14
   5-methyltetrahydrofolate + L-homocysteine => H+ + L-methionine + THF  (cytoplasm)
   Genes: RHTO_07691
   Note: Included by getModelFromHomology

55. O-acetylhomoserine (thiol)-lyase (r_0812), EC 2.5.1.47, 2.5.1.49
   methanethiol + O-acetyl-L-homoserine => acetate + H+ + L-methionine  (cytoplasm)
   Genes: RHTO_02616
   Note: Included by getModelFromHomology

56. O-acetylhomoserine (thiol)-lyase (r_0813), EC 2.5.1.47, 2.5.1.49
   hydrogen sulfide + O-acetyl-L-homoserine => acetate + H+ + L-homocysteine  (cytoplasm)
   Genes: RHTO_02616
   Note: Included by getModelFromHomology

57. homoserine dehydrogenase (NADP) (r_0547), EC 1.1.1.3
   H+ + L-aspartate 4-semialdehyde + NADPH => L-homoserine + NADP(+)  (cytoplasm)
   Genes: RHTO_05802
   Note: Included by getModelFromHomology

58. malate dehydrogenase, cytoplasmic (reversible) (r_0714_REV), EC 1.1.1.37
   H+ + NADH + oxaloacetate => (S)-malate + NAD  (cytoplasm)
   Genes: RHTO_03745
   Note: Included by getModelFromHomology

59. malate dehydrogenase, cytoplasmic (r_0714), EC 1.1.1.37
   (S)-malate + NAD => H+ + NADH + oxaloacetate  (cytoplasm)
   Genes: RHTO_03745
   Note: Included by getModelFromHomology

60. 2-oxo-4-methyl-3-carboxypentanoate decarboxylation (r_0029), EC 2.6.1.42
   (2S)-2-isopropyl-3-oxosuccinate + H+ => 4-methyl-2-oxopentanoate + CO2  (cytoplasm)
   Genes: RHTO_05760
   Note: Included by getModelFromHomology

61. 2-oxo-4-methyl-3-carboxypentanoate decarboxylation (r_0030), EC 2.6.1.42
   (2S)-2-isopropyl-3-oxosuccinate + H+ => 4-methyl-2-oxopentanoate + CO2  (mitochondrion)
   Genes: RHTO_08045
   Note: Included by getModelFromHomology

62. leucine transaminase (reversible) (r_0700_REV), EC 2.6.1.42
   4-methyl-2-oxopentanoate + L-glutamate => 2-oxoglutarate + L-leucine  (mitochondrion)
   Genes: RHTO_08045
   Note: Included by getModelFromHomology

63. isoleucine transaminase (r_0664), EC 2.6.1.42
   2-oxoglutarate + L-isoleucine => (S)-3-methyl-2-oxopentanoate + L-glutamate  (mitochondrion)
   Genes: RHTO_08045
   Note: Included by getModelFromHomology

64. isoleucine transaminase (reversible) (r_0664_REV), EC 2.6.1.42
   (S)-3-methyl-2-oxopentanoate + L-glutamate => 2-oxoglutarate + L-isoleucine  (mitochondrion)
   Genes: RHTO_08045
   Note: Included by getModelFromHomology

65. L-erythro-4-hydroxyglutamate:2-oxoglutarate aminotransferase (r_0682), EC 2.6.1.1
   2-oxoglutarate + erythro-4-hydroxy-L-glutamic acid => 4-hydroxy-2-oxoglutarate + L-glutamate  (mitochondrion)
   Genes: RHTO_01027
   Note: Included by getModelFromHomology

66. aspartate transaminase (r_0217), EC 2.6.1.1
   L-glutamate + oxaloacetate => 2-oxoglutarate + L-aspartate  (mitochondrion)
   Genes: RHTO_01027
   Note: Included by getModelFromHomology

67. leucine transaminase (r_0700), EC 2.6.1.42
   2-oxoglutarate + L-leucine => 4-methyl-2-oxopentanoate + L-glutamate  (mitochondrion)
   Genes: RHTO_08045
   Note: Included by getModelFromHomology

68. valine transaminase, mitochondiral (reversible) (r_1088_REV), EC 2.6.1.42
   3-methyl-2-oxobutanoate + L-glutamate => 2-oxoglutarate + L-valine  (mitochondrion)
   Genes: RHTO_08045
   Note: Included by getModelFromHomology

69. valine transaminase, mitochondiral (r_1088), EC 2.6.1.42
   2-oxoglutarate + L-valine => 3-methyl-2-oxobutanoate + L-glutamate  (mitochondrion)
   Genes: RHTO_08045
   Note: Included by getModelFromHomology

70. L-serine deaminase (r_0689), EC 4.3.1.17, 4.3.1.19
   L-serine => ammonium + pyruvate  (cytoplasm)
   Genes: RHTO_04169
   Note: Included by getModelFromHomology

71. L-threonine deaminase (r_0692), EC 4.3.1.17, 4.3.1.19
   L-threonine => 2-oxobutanoate + ammonium  (cytoplasm)
   Genes: RHTO_04169
   Note: Included by getModelFromHomology

72. purine-nucleoside phosphorylase (r_0943), EC 2.4.2.1, 2.4.2.28, 3.2.2.3
   nicotinamide ribose + phosphate => alpha-D-ribose 1-phosphate(2-) + H+ + nicotinamide  (cytoplasm)
   Genes: RHTO_04784 and RHTO_05934 and RHTO_05997
   Note: Identified from homology to Yarrowia lipolytica

73. serine O-acetyltransferase (r_0992_EXP_1)
   acetyl-CoA + L-serine => CoA + O-acetyl-L-serine  (cytoplasm)
   Genes: RHTO_01443 and RHTO_06233 and RHTO_07223
   Note: Included by getModelFromHomology

74. cysteine synthase (r_0312), EC 2.5.1.47, 2.5.1.49
   hydrogen sulfide + O-acetyl-L-serine => acetate + H+ + L-cysteine  (cytoplasm)
   Genes: RHTO_02616
   Note: Included by getModelFromHomology

75. serine O-acetyltransferase (r_0992_EXP_2)
   acetyl-CoA + L-serine => CoA + O-acetyl-L-serine  (cytoplasm)
   Genes: RHTO_01443 and RHTO_06233
   Note: Included by getModelFromHomology

76. L-Serine hydro-lyase (y300068), EC 4.3.1.17
   L-serine => dehydroalanine + H2O  (cytoplasm)
   Genes: RHTO_04169
   Note: Included by getModelFromHomology

77. aspartate transaminase (r_0218), EC 2.6.1.1
   2-oxoglutarate + L-aspartate => L-glutamate + oxaloacetate  (peroxisome)
   Genes: RHTO_00425
   Note: Included by getModelFromHomology

78. aspartate transaminase (reversible) (r_0218_REV), EC 2.6.1.1
   L-glutamate + oxaloacetate => 2-oxoglutarate + L-aspartate  (peroxisome)
   Genes: RHTO_00425
   Note: Included by getModelFromHomology

79. L-erythro-4-hydroxyglutamate:2-oxoglutarate aminotransferase (r_0683), EC 2.6.1.1
   2-oxoglutarate + erythro-4-hydroxy-L-glutamic acid => 4-hydroxy-2-oxoglutarate + L-glutamate  (peroxisome)
   Genes: RHTO_00425
   Note: Included by getModelFromHomology

80. tyrosine transaminase (r_1065), EC 2.6.1.1
   3-(4-hydroxyphenyl)pyruvate + L-glutamate => 2-oxoglutarate + L-tyrosine  (peroxisome)
   Genes: RHTO_00425
   Note: Included by getModelFromHomology

81. malate dehydrogenase, peroxisomal (reversible) (r_0715_REV), EC 1.1.1.37
   H+ + NADH + oxaloacetate => (S)-malate + NAD  (peroxisome)
   Genes: RHTO_03745
   Note: Included by getModelFromHomology

82. malate dehydrogenase, peroxisomal (r_0715), EC 1.1.1.37
   (S)-malate + NAD => H+ + NADH + oxaloacetate  (peroxisome)
   Genes: RHTO_03745
   Note: Included by getModelFromHomology

83. malate dehydrogenase (r_0713), EC 1.1.1.37
   (S)-malate + NAD => H+ + NADH + oxaloacetate  (mitochondrion)
   Genes: RHTO_04363
   Note: Included by getModelFromHomology

84. malate dehydrogenase (reversible) (r_0713_REV), EC 1.1.1.37
   H+ + NADH + oxaloacetate => (S)-malate + NAD  (mitochondrion)
   Genes: RHTO_04363
   Note: Included by getModelFromHomology

85. O3-acetyl-L-serine:hydrogen-sulfide 2-amino-2-carboxyethyltransferase; O3-acetyl-L-serine acetate-lyase (adding hydrogen sulfide) (r_4249), EC 2.5.1.47
   O-acetyl-L-serine + hydrogen sulfide => acetate + L-cysteine  (mitochondrion)
   Genes: RHTO_06139
   Note: Included by getModelFromHomology

86. O3-acetyl-L-serine:hydrogen-sulfide 2-amino-2-carboxyethyltransferase; O3-acetyl-L-serine acetate-lyase (adding hydrogen sulfide) (reversible) (r_4249_REV), EC 2.5.1.47
   acetate + L-cysteine => O-acetyl-L-serine + hydrogen sulfide  (mitochondrion)
   Genes: RHTO_06139
   Note: Included by getModelFromHomology